Inorganic Ion Transport and Metabolism in Vulgatibacter incomptus
Subsystem of KBase model GCF_001263175.1, a genome-scale metabolic model of Vulgatibacter incomptus. It holds 7 reactions and 13 genes.
The model file names no subsystems; reactions are grouped by the subsystem or pathway that their identifiers have in BiGG, VMH, KEGG or MetaCyc, so a group may be only a fragment of its pathway.

1. Cadmium-translocating P-type ATPase, EC 3.6.3.3, 3.6.3.46, 3.A.3.-.-
   H2O [cytosol] + ATP [cytosol] + Cd2+ [cytosol] -> ADP [cytosol] + Phosphate [cytosol] + H+ [cytosol] + Cd2+ [extracellular space]
   Genes: AKJ08_RS11910 and AKJ08_RS05845 and AKJ08_RS06285 and AKJ08_RS04000 and AKJ08_RS06375

2. phosphate-transporting ATPase, EC 3.6.3.27, 3.A.1.7.-, 7.3.2.1
   H2O [cytosol] + ATP [cytosol] + Phosphate [extracellular space] <-> ADP [cytosol] + 2 Phosphate [cytosol] + H+ [cytosol]
   Genes: AKJ08_RS12075 and AKJ08_RS12085 and AKJ08_RS12090 and AKJ08_RS12080

3. zinc transport via ABC system, EC 3.A.1.15.-, 7.2.2.s
   H2O [cytosol] + ATP [cytosol] + Zn2+ [extracellular space] -> ADP [cytosol] + Phosphate [cytosol] + Zn2+ [cytosol] + H+ [cytosol]
   Genes: AKJ08_RS09145

4. K(+)-importing ATPase, EC 3.6.3.10, 3.6.3.12, 7.2.2.d
   H2O [cytosol] + ATP [cytosol] + K+ [extracellular space] -> ADP [cytosol] + Phosphate [cytosol] + H+ [cytosol] + K+ [cytosol]
   Genes: AKJ08_RS00680 or AKJ08_RS00685 or AKJ08_RS00675

5. ATP phosphohydrolase (ferric-ion-transporting), EC 3.6.3.30, 7.2.2.e
   H2O [cytosol] + ATP [cytosol] + fe3 [extracellular space] -> ADP [cytosol] + Phosphate [cytosol] + H+ [cytosol] + fe3 [cytosol]

6. Mercury (Hg+2) ABC transporter
   H2O [cytosol] + ATP [cytosol] + Hg2+ [cytosol] -> ADP [cytosol] + Phosphate [cytosol] + H+ [cytosol] + Hg2+ [extracellular space]
   Genes: AKJ08_RS11910 and AKJ08_RS05845 and AKJ08_RS06285 and AKJ08_RS04000 and AKJ08_RS06375

7. Hydrogen sulfide oxidation
   Sulfate + H+ -> 2 O2 + H2S  (cytosol)